MetaCyc:alpha-linolenate metabolites biosynthesis in an organism or community that the file does not name
Subsystem of Model Exported from COBRA Toolbox (emilpaulitz/PCM), a genome-scale metabolic model of an organism or community that the file does not name. It holds 3 reactions and 3 genes.

1. 13-lipoperoxidase (LOX_h_EXP_1), EC 1.13.11.12
   O2, oxygen [chloroplast] + [FA0101] FA 18:3(9Z,12Z,15Z) [chloroplastMembrane] + 0.381636 prot_G00369 [chloroplast] => [FA0200] FA 18:3;O2 [(9Z,11E,15Z)-(13S)-Hydroperoxyoctadeca-9,11,15-trienoate] [chloroplastMembrane]
   Genes: ATBla_1_1G60030

2. 13-lipoperoxidase (LOX_h_EXP_2), EC 1.13.11.12
   O2, oxygen [chloroplast] + [FA0101] FA 18:3(9Z,12Z,15Z) [chloroplastMembrane] + 0.382405 prot_G00382 [chloroplast] => [FA0200] FA 18:3;O2 [(9Z,11E,15Z)-(13S)-Hydroperoxyoctadeca-9,11,15-trienoate] [chloroplastMembrane]
   Genes: ATBla_1_1G64760

3. 13-lipoperoxidase (LOX_h_EXP_3), EC 1.13.11.12
   O2, oxygen [chloroplast] + [FA0101] FA 18:3(9Z,12Z,15Z) [chloroplastMembrane] + 0.372331 prot_G00869 [chloroplast] => [FA0200] FA 18:3;O2 [(9Z,11E,15Z)-(13S)-Hydroperoxyoctadeca-9,11,15-trienoate] [chloroplastMembrane]
   Genes: ATBla_1_3G41240

Genes: ATBla_1_1G60030, ATBla_1_1G64760, ATBla_1_3G41240